A KEGG organism pathway
Organism: Pseudonocardia broussonetiae (Prokaryotes > Bacteria > Actinomycetota > Pseudonocardia)
Derived from the reference map by orthology, which does not show that the pathway is active here.

Reaction sequence 1 (genes listed for only part of it):
1) Palmitoyl-CoA => trans-Hexadec-2-enoyl-CoA. Palmitoyl-CoA + FAD <=> trans-Hexadec-2-enoyl-CoA + FADH2 (R01279, EC 1.3.3.6, 1.3.8.7, 1.3.8.8). Catalysed by acyl-CoA oxidase: HOP40_08390; acyl-CoA dehydrogenase: HOP40_00210, HOP40_09865, HOP40_10890, HOP40_15940, HOP40_16270, HOP40_21535, HOP40_22615, HOP40_23245, HOP40_24690, HOP40_30975, HOP40_31655, HOP40_32345, HOP40_33220, HOP40_33320; long-chain-acyl-CoA dehydrogenase: HOP40_29770, HOP40_32360.
2) trans-Hexadec-2-enoyl-CoA <=> (S)-3-Hydroxyhexadecanoyl-CoA. (S)-3-Hydroxyhexadecanoyl-CoA <=> trans-Hexadec-2-enoyl-CoA + H2O (R04738, EC 4.2.1.17). Catalysed by enoyl-CoA hydratase: HOP40_11670, HOP40_14750, HOP40_33235, HOP40_33335; 3-hydroxyacyl-CoA dehydrogenase / enoyl-CoA hydratase / 3-hydroxybutyryl-CoA epimerase: HOP40_04560.
3) (S)-3-Hydroxyhexadecanoyl-CoA <=> 3-Oxopalmitoyl-CoA. (S)-3-Hydroxyhexadecanoyl-CoA + NAD+ <=> 3-Oxopalmitoyl-CoA + NADH + H+ (R04737, EC 1.1.1.35). Catalysed by 3-hydroxyacyl-CoA dehydrogenase / enoyl-CoA hydratase / 3-hydroxybutyryl-CoA epimerase: HOP40_04560.
4) 3-Oxopalmitoyl-CoA <=> Tetradecanoyl-CoA + Acetyl-CoA. Tetradecanoyl-CoA + Acetyl-CoA <=> CoA + 3-Oxopalmitoyl-CoA (R03991, EC 2.3.1.16). Catalysed by acetyl-CoA acyltransferase: HOP40_00870, HOP40_01345, HOP40_21555, HOP40_31165, HOP40_32365.
5) Tetradecanoyl-CoA => trans-Tetradec-2-enoyl-CoA. Tetradecanoyl-CoA + FAD <=> trans-Tetradec-2-enoyl-CoA + FADH2 (R03990, EC 1.3.3.6, 1.3.8.7, 1.3.8.8). Catalysed by acyl-CoA oxidase: HOP40_08390; acyl-CoA dehydrogenase: HOP40_00210, HOP40_09865, HOP40_10890, HOP40_15940, HOP40_16270, HOP40_21535, HOP40_22615, HOP40_23245, HOP40_24690, HOP40_30975, HOP40_31655, HOP40_32345, HOP40_33220, HOP40_33320; long-chain-acyl-CoA dehydrogenase: HOP40_29770, HOP40_32360.
6) trans-Tetradec-2-enoyl-CoA <=> (S)-3-Hydroxytetradecanoyl-CoA. (S)-3-Hydroxytetradecanoyl-CoA <=> trans-Tetradec-2-enoyl-CoA + H2O (R04740, EC 4.2.1.17). Catalysed by enoyl-CoA hydratase: HOP40_11670, HOP40_14750, HOP40_33235, HOP40_33335; 3-hydroxyacyl-CoA dehydrogenase / enoyl-CoA hydratase / 3-hydroxybutyryl-CoA epimerase: HOP40_04560.
7) (S)-3-Hydroxytetradecanoyl-CoA <=> 3-Oxotetradecanoyl-CoA. (S)-3-Hydroxytetradecanoyl-CoA + NAD+ <=> 3-Oxotetradecanoyl-CoA + NADH (R04739, EC 1.1.1.35). Catalysed by 3-hydroxyacyl-CoA dehydrogenase / enoyl-CoA hydratase / 3-hydroxybutyryl-CoA epimerase: HOP40_04560.
8) 3-Oxotetradecanoyl-CoA <=> Lauroyl-CoA + Acetyl-CoA. Lauroyl-CoA + Acetyl-CoA <=> CoA + 3-Oxotetradecanoyl-CoA (R03858, EC 2.3.1.16). Catalysed by acetyl-CoA acyltransferase: HOP40_00870, HOP40_01345, HOP40_21555, HOP40_31165, HOP40_32365.
9) Lauroyl-CoA => 2-trans-Dodecenoyl-CoA. Lauroyl-CoA + FAD <=> 2-trans-Dodecenoyl-CoA + FADH2 (R03857, EC 1.3.3.6, 1.3.8.7, 1.3.8.8). Catalysed by acyl-CoA oxidase: HOP40_08390; acyl-CoA dehydrogenase: HOP40_00210, HOP40_09865, HOP40_10890, HOP40_15940, HOP40_16270, HOP40_21535, HOP40_22615, HOP40_23245, HOP40_24690, HOP40_30975, HOP40_31655, HOP40_32345, HOP40_33220, HOP40_33320; long-chain-acyl-CoA dehydrogenase: HOP40_29770, HOP40_32360.
10) 2-trans-Dodecenoyl-CoA <=> (S)-3-Hydroxydodecanoyl-CoA. (S)-3-Hydroxydodecanoyl-CoA <=> 2-trans-Dodecenoyl-CoA + H2O (R04170, EC 4.2.1.17). Catalysed by enoyl-CoA hydratase: HOP40_11670, HOP40_14750, HOP40_33235, HOP40_33335; 3-hydroxyacyl-CoA dehydrogenase / enoyl-CoA hydratase / 3-hydroxybutyryl-CoA epimerase: HOP40_04560.
11) (S)-3-Hydroxydodecanoyl-CoA <=> 3-Oxododecanoyl-CoA. (S)-3-Hydroxydodecanoyl-CoA + NAD+ <=> 3-Oxododecanoyl-CoA + NADH + H+ (R04741, EC 1.1.1.35). Catalysed by 3-hydroxyacyl-CoA dehydrogenase / enoyl-CoA hydratase / 3-hydroxybutyryl-CoA epimerase: HOP40_04560.
12) 3-Oxododecanoyl-CoA <=> Decanoyl-CoA + Acetyl-CoA. Decanoyl-CoA + Acetyl-CoA <=> CoA + 3-Oxododecanoyl-CoA (R04742, EC 2.3.1.16). Catalysed by acetyl-CoA acyltransferase: HOP40_00870, HOP40_01345, HOP40_21555, HOP40_31165, HOP40_32365.
13) Decanoyl-CoA => trans-Dec-2-enoyl-CoA. Decanoyl-CoA + FAD <=> trans-Dec-2-enoyl-CoA + FADH2 (R04754, EC 1.3.3.6, 1.3.8.7, 1.3.8.8). Catalysed by acyl-CoA oxidase: HOP40_08390; acyl-CoA dehydrogenase: HOP40_00210, HOP40_09865, HOP40_10890, HOP40_15940, HOP40_16270, HOP40_21535, HOP40_22615, HOP40_23245, HOP40_24690, HOP40_30975, HOP40_31655, HOP40_32345, HOP40_33220, HOP40_33320; long-chain-acyl-CoA dehydrogenase: HOP40_29770, HOP40_32360.
14) trans-Dec-2-enoyl-CoA <=> (S)-Hydroxydecanoyl-CoA. (S)-Hydroxydecanoyl-CoA <=> trans-Dec-2-enoyl-CoA + H2O (R04744, EC 4.2.1.17). Catalysed by enoyl-CoA hydratase: HOP40_11670, HOP40_14750, HOP40_33235, HOP40_33335; 3-hydroxyacyl-CoA dehydrogenase / enoyl-CoA hydratase / 3-hydroxybutyryl-CoA epimerase: HOP40_04560.
15) (S)-Hydroxydecanoyl-CoA <=> 3-Oxodecanoyl-CoA. Reaction R04743. No gene is listed for this step.
16) 3-Oxodecanoyl-CoA <=> Octanoyl-CoA + Acetyl-CoA. Octanoyl-CoA + Acetyl-CoA <=> CoA + 3-Oxodecanoyl-CoA (R03778, EC 2.3.1.16). Catalysed by acetyl-CoA acyltransferase: HOP40_00870, HOP40_01345, HOP40_21555, HOP40_31165, HOP40_32365.
17) Octanoyl-CoA => trans-Oct-2-enoyl-CoA. Octanoyl-CoA + FAD <=> trans-Oct-2-enoyl-CoA + FADH2 (R03777, EC 1.3.3.6, 1.3.8.7, 1.3.8.8). Catalysed by acyl-CoA oxidase: HOP40_08390; acyl-CoA dehydrogenase: HOP40_00210, HOP40_09865, HOP40_10890, HOP40_15940, HOP40_16270, HOP40_21535, HOP40_22615, HOP40_23245, HOP40_24690, HOP40_30975, HOP40_31655, HOP40_32345, HOP40_33220, HOP40_33320; long-chain-acyl-CoA dehydrogenase: HOP40_29770, HOP40_32360.
18) trans-Oct-2-enoyl-CoA <=> (S)-3-Hydroxyoctanoyl-CoA. (S)-3-Hydroxyoctanoyl-CoA <=> trans-Oct-2-enoyl-CoA + H2O (R04746, EC 4.2.1.17). Catalysed by enoyl-CoA hydratase: HOP40_11670, HOP40_14750, HOP40_33235, HOP40_33335; 3-hydroxyacyl-CoA dehydrogenase / enoyl-CoA hydratase / 3-hydroxybutyryl-CoA epimerase: HOP40_04560.
19) (S)-3-Hydroxyoctanoyl-CoA <=> 3-Oxooctanoyl-CoA. (S)-3-Hydroxyoctanoyl-CoA + NAD+ <=> 3-Oxooctanoyl-CoA + NADH + H+ (R04745, EC 1.1.1.35). Catalysed by 3-hydroxyacyl-CoA dehydrogenase / enoyl-CoA hydratase / 3-hydroxybutyryl-CoA epimerase: HOP40_04560.
20) 3-Oxooctanoyl-CoA <=> Hexanoyl-CoA + Acetyl-CoA. Hexanoyl-CoA + Acetyl-CoA <=> CoA + 3-Oxooctanoyl-CoA (R04747, EC 2.3.1.16). Catalysed by acetyl-CoA acyltransferase: HOP40_00870, HOP40_01345, HOP40_21555, HOP40_31165, HOP40_32365.
21) Hexanoyl-CoA => trans-Hex-2-enoyl-CoA. Hexanoyl-CoA + FAD <=> trans-Hex-2-enoyl-CoA + FADH2 (R04751, EC 1.3.3.6, 1.3.8.7, 1.3.8.8). Catalysed by acyl-CoA oxidase: HOP40_08390; acyl-CoA dehydrogenase: HOP40_00210, HOP40_09865, HOP40_10890, HOP40_15940, HOP40_16270, HOP40_21535, HOP40_22615, HOP40_23245, HOP40_24690, HOP40_30975, HOP40_31655, HOP40_32345, HOP40_33220, HOP40_33320; long-chain-acyl-CoA dehydrogenase: HOP40_29770, HOP40_32360.
22) trans-Hex-2-enoyl-CoA <=> (S)-Hydroxyhexanoyl-CoA. (S)-Hydroxyhexanoyl-CoA <=> trans-Hex-2-enoyl-CoA + H2O (R04749, EC 4.2.1.17). Catalysed by enoyl-CoA hydratase: HOP40_11670, HOP40_14750, HOP40_33235, HOP40_33335; 3-hydroxyacyl-CoA dehydrogenase / enoyl-CoA hydratase / 3-hydroxybutyryl-CoA epimerase: HOP40_04560.
23) (S)-Hydroxyhexanoyl-CoA <=> 3-Oxohexanoyl-CoA. (S)-Hydroxyhexanoyl-CoA + NAD+ <=> 3-Oxohexanoyl-CoA + NADH + H+ (R04748, EC 1.1.1.35). Catalysed by 3-hydroxyacyl-CoA dehydrogenase / enoyl-CoA hydratase / 3-hydroxybutyryl-CoA epimerase: HOP40_04560.
24) 3-Oxohexanoyl-CoA <=> Butanoyl-CoA + Acetyl-CoA. Acetyl-CoA + Butanoyl-CoA <=> CoA + 3-Oxohexanoyl-CoA (R01177, EC 2.3.1.16, 2.3.1.9). Catalysed by acetyl-CoA C-acetyltransferase: HOP40_00215, HOP40_03585, HOP40_04565, HOP40_08190, HOP40_08380, HOP40_14635, HOP40_32300; acetyl-CoA acyltransferase: HOP40_00870, HOP40_01345, HOP40_21555, HOP40_31165, HOP40_32365.
25) Butanoyl-CoA <=> Crotonoyl-CoA. Butanoyl-CoA + FAD <=> FADH2 + Crotonoyl-CoA (R01175, EC 1.3.3.6, 1.3.8.7). Catalysed by acyl-CoA oxidase: HOP40_08390; acyl-CoA dehydrogenase: HOP40_00210, HOP40_09865, HOP40_10890, HOP40_15940, HOP40_16270, HOP40_21535, HOP40_22615, HOP40_23245, HOP40_24690, HOP40_30975, HOP40_31655, HOP40_32345, HOP40_33220, HOP40_33320.
26) Crotonoyl-CoA <=> (S)-3-Hydroxybutanoyl-CoA. (S)-3-Hydroxybutanoyl-CoA <=> Crotonoyl-CoA + H2O (R03026, EC 4.2.1.17). Catalysed by enoyl-CoA hydratase: HOP40_11670, HOP40_14750, HOP40_33235, HOP40_33335; 3-hydroxyacyl-CoA dehydrogenase / enoyl-CoA hydratase / 3-hydroxybutyryl-CoA epimerase: HOP40_04560.
27) (S)-3-Hydroxybutanoyl-CoA <=> Acetoacetyl-CoA. (S)-3-Hydroxybutanoyl-CoA + NAD+ <=> Acetoacetyl-CoA + NADH + H+ (R01975, EC 1.1.1.35). Catalysed by 3-hydroxyacyl-CoA dehydrogenase / enoyl-CoA hydratase / 3-hydroxybutyryl-CoA epimerase: HOP40_04560.
28) Acetoacetyl-CoA <=> Acetyl-CoA. 2 Acetyl-CoA <=> CoA + Acetoacetyl-CoA (R00238, EC 2.3.1.16, 2.3.1.9). Catalysed by acetyl-CoA C-acetyltransferase: HOP40_00215, HOP40_03585, HOP40_04565, HOP40_08190, HOP40_08380, HOP40_14635, HOP40_32300; acetyl-CoA acyltransferase: HOP40_00870, HOP40_01345, HOP40_21555, HOP40_31165, HOP40_32365.

Reaction sequence 2 (genes listed for only part of it):
1) Acetyl-CoA => Malonyl-CoA. ATP + Acetyl-CoA + HCO3- <=> ADP + Orthophosphate + Malonyl-CoA (R00742, EC 6.4.1.2). Catalysed by acetyl-CoA carboxylase, biotin carboxylase subunit: HOP40_26850, HOP40_29360, HOP40_31535; acetyl-CoA carboxylase biotin carboxyl carrier protein: HOP40_26855, HOP40_29365, HOP40_31540; acetyl-CoA/propionyl-CoA/long-chain acyl-CoA carboxylase, biotin carboxylase, biotin carboxyl carrier protein: HOP40_05955, HOP40_12970.
2) Malonyl-CoA => Malonyl-[acyl-carrier protein]. Malonyl-CoA + Acyl-carrier protein <=> CoA + Malonyl-[acyl-carrier protein] (R01626, EC 2.3.1.39). Catalysed by [acyl-carrier-protein] S-malonyltransferase: HOP40_17505.
3) From the substrate of step 1: Acetyl-CoA => Acetyl-[acyl-carrier protein]. Reaction R01624. No gene is listed for this step.
4) Acetyl-[acyl-carrier protein] + Malonyl-[acyl-carrier protein] => Acetoacetyl-[acp]. Acetyl-[acyl-carrier protein] + Malonyl-[acyl-carrier protein] <=> Acetoacetyl-[acp] + CO2 + Acyl-carrier protein (R04355, EC 2.3.1.179). Catalysed by 3-oxoacyl-[acyl-carrier-protein] synthase II: HOP40_17490.
  Alternative to steps 3-4: Acetyl-CoA + Malonyl-[acyl-carrier protein] => Acetoacetyl-[acp]. Acetyl-CoA + Malonyl-[acyl-carrier protein] <=> Acetoacetyl-[acp] + CoA + CO2 (R10707, EC 2.3.1.180). Catalysed by 3-oxoacyl-[acyl-carrier-protein] synthase III: HOP40_01480, HOP40_14305, HOP40_17500.

Further reactions:
  Acetoacetyl-[acp] => (3R)-3-Hydroxybutanoyl-[acyl-carrier protein]. (3R)-3-Hydroxybutanoyl-[acyl-carrier protein] + NADP+ <=> Acetoacetyl-[acp] + NADPH + H+ (R04533, EC 1.1.1.100). Catalysed by 3-oxoacyl-[acyl-carrier protein] reductase: HOP40_04600, HOP40_05280, HOP40_05970, HOP40_08375, HOP40_14230, HOP40_16290, HOP40_21940, HOP40_22620, fabG (HOP40_24555), HOP40_25670, fabG (HOP40_25755).
  Butyryl-[acp] + Malonyl-[acyl-carrier protein] => 3-Oxohexanoyl-[acp]. Butyryl-[acp] + Malonyl-[acyl-carrier protein] <=> 3-Oxohexanoyl-[acp] + CO2 + Acyl-carrier protein (R04952, EC 2.3.1.179). Catalysed by 3-oxoacyl-[acyl-carrier-protein] synthase II: HOP40_17490.
  3-Oxohexanoyl-[acp] => (3R)-3-Hydroxyhexanoyl-[acyl-carrier protein]. (3R)-3-Hydroxyhexanoyl-[acyl-carrier protein] + NADP+ <=> 3-Oxohexanoyl-[acp] + NADPH + H+ (R04953, EC 1.1.1.100). Catalysed by 3-oxoacyl-[acyl-carrier protein] reductase: HOP40_04600, HOP40_05280, HOP40_05970, HOP40_08375, HOP40_14230, HOP40_16290, HOP40_21940, HOP40_22620, fabG, HOP40_25670.
  Hexanoyl-[acp] + Malonyl-[acyl-carrier protein] => 3-Oxooctanoyl-[acp]. Hexanoyl-[acp] + Malonyl-[acyl-carrier protein] <=> 3-Oxooctanoyl-[acp] + CO2 + Acyl-carrier protein (R04957, EC 2.3.1.179). Catalysed by 3-oxoacyl-[acyl-carrier-protein] synthase II: HOP40_17490.
  3-Oxooctanoyl-[acp] => (3R)-3-Hydroxyoctanoyl-[acyl-carrier protein]. (3R)-3-Hydroxyoctanoyl-[acyl-carrier protein] + NADP+ <=> 3-Oxooctanoyl-[acp] + NADPH + H+ (R04536, EC 1.1.1.100). Catalysed by 3-oxoacyl-[acyl-carrier protein] reductase: HOP40_04600, HOP40_05280, HOP40_05970, HOP40_08375, HOP40_14230, HOP40_16290, HOP40_21940, HOP40_22620, fabG, HOP40_25670.
  Octanoyl-[acp] + Malonyl-[acyl-carrier protein] => 3-Oxodecanoyl-[acp]. Octanoyl-[acp] + Malonyl-[acyl-carrier protein] <=> 3-Oxodecanoyl-[acp] + CO2 + Acyl-carrier protein (R04960, EC 2.3.1.179). Catalysed by 3-oxoacyl-[acyl-carrier-protein] synthase II: HOP40_17490.
  3-Oxodecanoyl-[acp] => (3R)-3-Hydroxydecanoyl-[acyl-carrier protein]. (3R)-3-Hydroxydecanoyl-[acyl-carrier protein] + NADP+ <=> 3-Oxodecanoyl-[acp] + NADPH (R04534, EC 1.1.1.100). Catalysed by 3-oxoacyl-[acyl-carrier protein] reductase: HOP40_04600, HOP40_05280, HOP40_05970, HOP40_08375, HOP40_14230, HOP40_16290, HOP40_21940, HOP40_22620, fabG, HOP40_25670.
  Decanoyl-[acp] + Malonyl-[acyl-carrier protein] => 3-Oxododecanoyl-[acp]. Decanoyl-[acp] + Malonyl-[acyl-carrier protein] <=> 3-Oxododecanoyl-[acp] + CO2 + Acyl-carrier protein (R04963, EC 2.3.1.179). Catalysed by 3-oxoacyl-[acyl-carrier-protein] synthase II: HOP40_17490.
  3-Oxododecanoyl-[acp] => (3R)-3-Hydroxydodecanoyl-[acyl-carrier protein]. (3R)-3-Hydroxydodecanoyl-[acyl-carrier protein] + NADP+ <=> 3-Oxododecanoyl-[acp] + NADPH + H+ (R04964, EC 1.1.1.100). Catalysed by 3-oxoacyl-[acyl-carrier protein] reductase: HOP40_04600, HOP40_05280, HOP40_05970, HOP40_08375, HOP40_14230, HOP40_16290, HOP40_21940, HOP40_22620, fabG, HOP40_25670.
  Dodecanoyl-[acyl-carrier protein] + Malonyl-[acyl-carrier protein] => 3-Oxotetradecanoyl-[acp]. Dodecanoyl-[acyl-carrier protein] + Malonyl-[acyl-carrier protein] <=> 3-Oxotetradecanoyl-[acp] + CO2 + Acyl-carrier protein (R04726, EC 2.3.1.179). Catalysed by 3-oxoacyl-[acyl-carrier-protein] synthase II: HOP40_17490.
  3-Oxotetradecanoyl-[acp] => (3R)-3-Hydroxytetradecanoyl-[acyl-carrier protein]. (3R)-3-Hydroxytetradecanoyl-[acyl-carrier protein] + NADP+ <=> 3-Oxotetradecanoyl-[acp] + NADPH + H+ (R04566, EC 1.1.1.100). Catalysed by 3-oxoacyl-[acyl-carrier protein] reductase: HOP40_04600, HOP40_05280, HOP40_05970, HOP40_08375, HOP40_14230, HOP40_16290, HOP40_21940, HOP40_22620, fabG, HOP40_25670.
  Tetradecanoyl-[acp] + Malonyl-[acyl-carrier protein] => 3-Oxohexadecanoyl-[acp]. Tetradecanoyl-[acp] + Malonyl-[acyl-carrier protein] <=> 3-Oxohexadecanoyl-[acp] + CO2 + Acyl-carrier protein (R04968, EC 2.3.1.179). Catalysed by 3-oxoacyl-[acyl-carrier-protein] synthase II: HOP40_17490.
  3-Oxohexadecanoyl-[acp] => (3R)-3-Hydroxypalmitoyl-[acyl-carrier protein]. (3R)-3-Hydroxypalmitoyl-[acyl-carrier protein] + NADP+ <=> 3-Oxohexadecanoyl-[acp] + NADPH + H+ (R04543, EC 1.1.1.100). Catalysed by 3-oxoacyl-[acyl-carrier protein] reductase: HOP40_04600, HOP40_05280, HOP40_05970, HOP40_08375, HOP40_14230, HOP40_16290, HOP40_21940, HOP40_22620, fabG, HOP40_25670.
  (6Z,9Z,12Z,15Z,18Z,21Z)-Tetracosahexaenoyl-CoA => (2E,6Z,9Z,12Z,15Z,18Z,21Z)-Tetracosaheptaenoyl-CoA. (6Z,9Z,12Z,15Z,18Z,21Z)-Tetracosahexaenoyl-CoA + Oxygen <=> (2E,6Z,9Z,12Z,15Z,18Z,21Z)-Tetracosaheptaenoyl-CoA + Hydrogen peroxide (R07934, EC 1.3.3.6). Catalysed by acyl-CoA oxidase: HOP40_08390.
  (6Z,9Z,12Z,15Z,18Z)-Tetracosapentaenoyl-CoA => (2E,6Z,9Z,12Z,15Z,18Z)-Tetracosahexaenoyl-CoA. (6Z,9Z,12Z,15Z,18Z)-Tetracosapentaenoyl-CoA + Oxygen <=> (2E,6Z,9Z,12Z,15Z,18Z)-Tetracosahexaenoyl-CoA + Hydrogen peroxide (R07950, EC 1.3.3.6). Catalysed by acyl-CoA oxidase: HOP40_08390.
  Hexadecanoic acid => Palmitoyl-CoA. ATP + Hexadecanoic acid + CoA <=> AMP + Palmitoyl-CoA + Diphosphate (R01280, EC 6.2.1.3). Catalysed by long-chain-fatty-acid---CoA ligase: HOP40_01400, HOP40_05890, HOP40_11230, HOP40_11865, HOP40_12090, HOP40_30565, HOP40_32740.
  Hexadecanoyl-[acp] => 3-Oxostearoyl-[acp]. Hexadecanoyl-[acp] + Malonyl-[acyl-carrier protein] <=> 3-Oxostearoyl-[acp] + Acyl-carrier protein + CO2 (R07762, EC 2.3.1.179). Catalysed by 3-oxoacyl-[acyl-carrier-protein] synthase II: HOP40_17490.
  3-Oxostearoyl-[acp] => (3R)-3-Hydroxyoctadecanoyl-[acyl-carrier protein]. 3-Oxostearoyl-[acp] + NADPH + H+ <=> (3R)-3-Hydroxyoctadecanoyl-[acyl-carrier protein] + NADP+ (R07763, EC 1.1.1.100). Catalysed by 3-oxoacyl-[acyl-carrier protein] reductase: HOP40_04600, HOP40_05280, HOP40_05970, HOP40_08375, HOP40_14230, HOP40_16290, HOP40_21940, HOP40_22620, fabG, HOP40_25670.
  Links Stearoyl-CoA and Oleoyl-CoA. Stearoyl-CoA + 2 Ferrocytochrome b5 + Oxygen + 2 H+ <=> Oleoyl-CoA + 2 Ferricytochrome b5 + 2 H2O (R02222, EC 1.14.19.1). Catalysed by stearoyl-CoA desaturase (Delta-9 desaturase): HOP40_03785, HOP40_33880.
  Links Stearoyl-CoA and Oleoyl-CoA. Stearoyl-CoA + NADPH + H+ + Oxygen <=> Oleoyl-CoA + NADP+ + 2 H2O (R12048, EC 1.14.19.-). Catalysed by NADPH-dependent stearoyl-CoA 9-desaturase: HOP40_14995, HOP40_33675; stearoyl-CoA 9-desaturase NADPH oxidoreductase: HOP40_14990, HOP40_33670.

Name of this pathway: Fatty acid metabolism - Pseudonocardia broussonetiae
KEGG pathway pbro01212
Class: Pathway map

Modules complete in this genome:
  beta-Oxidation, acyl-CoA synthesis (M00086)
  beta-Oxidation (M00087)
